Path2Models BMID000000142237: Carbon fixation pathways in prokaryotes
Organism: Tetrapisispora phaffii (strain ATCC 24235 / CBS 4417 / NBRC 1672 / NRRL Y-8282 / UCD 70-5)
21 reactions and 42 genes.
The model assigns no subsystems; reactions are grouped by the KEGG pathway of their KEGG reaction, so a group may be only a fragment of its pathway. Arrows are two-way because the pipeline did not curate directions.

- ADP + phosphate + succinyl-CoA(5-) <=> CoA + succinate(2-) + ATP in the intracellular. Succinate:CoA ligase (ADP-forming) (EC 6.2.1.4, 6.2.1.5), encoded by LSC2 or LSC1.
- H(+) + succinate(2-) + FAD <=> H(+) + FADH2 + fumarate(2-) in the intracellular. Succinate:(acceptor) oxidoreductase (EC 1.3.5.1, 1.3.99.1), encoded by TPHA0C02440 or TPHA0E02930 or SDH2 or TPHA0G02790 or TIM18.
- H2O + fumarate(2-) <=> (S)-malate in the intracellular. (S)-malate hydro-lyase (fumarate-forming) (EC 4.2.1.2), encoded by FUM1.
- H(+) + NADH(2-) + oxaloacetate <=> NAD(+) + (S)-malate in the intracellular. (S)-malate:NAD+ oxidoreductase (EC 1.1.1.299, 1.1.1.37, 1.1.1.38), encoded by MDH2 or MDH3 or MDH1.
- H(+) + NADH(2-) + (6R)-5,10-methylenetetrahydrofolate <=> 5-methyltetrahydrofolate(2-) + NAD(+) in the intracellular. 5-methyltetrahydrofolate:NAD+ oxidoreductase (EC 1.5.1.20), encoded by MET12 or MET13.
- H2O + cis-aconitate(3-) <=> isocitrate(3-) in the intracellular. isocitrate hydro-lyase (cis-aconitate-forming) (EC 4.2.1.3), encoded by ACO2 or ACO1.
- CO(2) + 2-oxoglutarate + NADPH <=> NADP(+) + isocitrate(3-) in the intracellular. Isocitrate:NADP+ oxidoreductase (decarboxylating) (EC 1.1.1.42), encoded by IDP1 or TPHA0B03660 or IDH1 or TPHA0E01480 or IDH2.
- H(+) + 3-oxopropanoate + NADPH <=> NADP(+) + 3-hydroxypropanoate in the intracellular. 3-hydroxypropionate:NADP+ oxidoreductase (EC 1.1.1.-, 1.1.1.298), encoded by ORA1.
- (6R)-5,10-methylenetetrahydrofolate + NADP(+) <=> (6R)-5,10-methenyltetrahydrofolate + NADPH in the intracellular. 5,10-methylenetetrahydrofolate:NADP+ oxidoreductase (EC 1.5.1.5), encoded by MIS1 or ADE3 or MTD1.
- H2O + (6R)-5,10-methenyltetrahydrofolate <=> H(+) + 10-formyltetrahydrofolate(2-) in the intracellular. 5,10-Methenyltetrahydrofolate 5-hydrolase (decyclizing) (EC 3.5.4.9, 6.3.4.3), encoded by MIS1 or ADE3.
- ATP + formate + (6S)-5,6,7,8-tetrahydrofolate <=> 10-formyltetrahydrofolate(2-) + ADP + phosphate in the intracellular. Formate:tetrahydrofolate ligase (ADP-forming) (EC 3.5.4.9, 6.3.4.3), encoded by MIS1 or ADE3 or TPHA0G02300 or ADE17 or ADE8.
- H2O + cis-aconitate(3-) <=> citrate in the intracellular. citrate hydro-lyase (cis-aconitate-forming) (EC 4.2.1.3, 4.2.1.4), encoded by ACO2 or ACO1.
- CoA + citrate + ATP <=> acetyl-CoA(4-) + oxaloacetate + ADP + phosphate in the intracellular. acetyl-CoA:oxaloacetate C-acetyltransferase [(pro-S)-carboxymethyl-forming, ADP-phosphorylating] (EC 2.3.3.8, 4.1.3.6), encoded by CIT2 or CIT3.
- diphosphate(3-) + AMP + acetyl-CoA(4-) <=> CoA + acetate + ATP in the intracellular. Acetate:CoA ligase (AMP-forming) (EC 6.2.1.1), encoded by ACS2 or ACS1.
- CoA + acetoacetyl-CoA(4-) <=> 2 acetyl-CoA(4-) in the intracellular. Acetyl-CoA:acetyl-CoA C-acetyltransferase (EC 2.3.1.16, 2.3.1.9), encoded by ERG10.
- H(+) + malonyl-CoA(5-) + ADP + phosphate <=> acetyl-CoA(4-) + ATP + bicarbonate in the intracellular. Acetyl-CoA:carbon-dioxide ligase (ADP-forming) (EC 6.4.1.2), encoded by TPHA0H02190.
- pyruvate + ATP + bicarbonate <=> H(+) + oxaloacetate + ADP + phosphate in the intracellular. Pyruvate:carbon-dioxide ligase (ADP-forming) (EC 6.4.1.1), encoded by PYC2.
- H(+) + oxaloacetate + phosphate <=> CO(2) + H2O + phosphoenolpyruvate in the intracellular. phosphate:oxaloacetate carboxy-lyase (adding phosphate;phosphoenolpyruvate-forming) (EC 4.1.1.31), encoded by PCK1.
- H(+) + CO(2) + reduced ferredoxin + acetyl-CoA(4-) <=> CoA + oxidized ferredoxin + pyruvate in the intracellular. pyruvate:ferredoxin 2-oxidoreductase (CoA-acetylating) (EC 1.2.7.-, 1.2.7.1), encoded by PDA1 or PDB1 or LPD1 or LAT1.
- 2 H(+) + CO(2) + 2 reduced ferredoxin + succinyl-CoA(5-) <=> CoA + 2 oxidized ferredoxin + 2-oxoglutarate in the intracellular. 2-oxoglutarate:ferredoxin oxidoreductase (decarboxylating) (EC 1.2.7.3), encoded by KGD2 or LPD1 or KGD1.
- H2O + pyruvate + ATP <=> 2 H(+) + AMP + phosphoenolpyruvate + phosphate in the intracellular. ATP:pyruvate,water phosphotransferase (EC 2.7.9.2), encoded by PYK2.

Genes: ACS2, ACS1, LSC2, LSC1, FUM1, ACO2, ACO1, MDH2, MDH3, MDH1, PYC2, ERG10, ORA1, IDP1, TPHA0B03660, IDH1, TPHA0E01480, IDH2, TPHA0H02190, MET12, MET13, MIS1, ADE3, MTD1, TPHA0G02300, ADE17, ADE8, PDA1, PDB1, LPD1, LAT1, CIT2, CIT3, PCK1, PYK2, KGD2, KGD1, TPHA0C02440, TPHA0E02930, SDH2, TPHA0G02790, TIM18